filtered-Reactions.tbl (DriesClose/Validation-PaRMMoSaHN): cardiolipin biosynthesis I
Organism: an organism or community that the file does not name
14 reactions and 1 gene.

1. CDPdiacylglycerol:sn-glycerol-3-phosphate 3-phosphatidyltransferase (rxn06045_c0), EC 2.7.8.5
   Glycerol-3-phosphate + CDP-diacylglycerol <=> CMP + Phosphatidylglycerophosphate  (cytosol)
   Genes: MAHDIM_11365

2. Phosphatidylglycerol synthase (n-C12:0) (rxn09108_c0), EC 2.7.8.5
   Glycerol-3-phosphate + CDP-1,2-didodecanoylglycerol => CMP + Phosphatidylglycerophosphate didodecanoyl  (cytosol)
   Genes: MAHDIM_11365

3. Phosphatidylglycerol synthase (n-C14:0) (rxn09109_c0), EC 2.7.8.5
   Glycerol-3-phosphate + CDP-1,2-ditetradecanoylglycerol => CMP + Phosphatidylglycerophosphate ditetradecanoyl  (cytosol)
   Genes: MAHDIM_11365

4. Phosphatidylglycerol synthase (n-C14:1) (rxn09110_c0), EC 2.7.8.5
   Glycerol-3-phosphate + CDP-1,2-ditetradec-7-enoylglycerol => CMP + Phosphatidylglycerophosphate ditetradec-7-enoyl  (cytosol)
   Genes: MAHDIM_11365

5. Phosphatidylglycerol synthase (n-C16:0) (rxn09111_c0), EC 2.7.8.5
   Glycerol-3-phosphate + CDP-1,2-dihexadecanoylglycerol => CMP + Phosphatidylglycerophosphate dihexadecanoyl  (cytosol)
   Genes: MAHDIM_11365

6. Phosphatidylglycerol synthase (n-C16:1) (rxn09112_c0), EC 2.7.8.5
   Glycerol-3-phosphate + CDP-1,2-dihexadec-9-enoylglycerol => CMP + Phosphatidylglycerophosphate dihexadec-9-enoyl  (cytosol)
   Genes: MAHDIM_11365

7. Phosphatidylglycerol synthase (n-C18:0) (rxn09113_c0), EC 2.7.8.5
   Glycerol-3-phosphate + CDP-1,2-dioctadecanoylglycerol => CMP + Phosphatidylglycerophosphate dioctadecanoyl  (cytosol)
   Genes: MAHDIM_11365

8. Phosphatidylglycerol synthase (n-C18:1) (rxn09114_c0), EC 2.7.8.5
   Glycerol-3-phosphate + CDP-1,2-dioctadec-11-enoylglycerol => CMP + Phosphatidylglycerophosphate dioctadec-11-enoyl  (cytosol)
   Genes: MAHDIM_11365

9. isoheptadecanoyl-CDPdiacylglycerol:sn-glycerol-3-phosphate 3-phosphatidyltransferase (rxn10259_c0), EC 2.7.8.5
   Glycerol-3-phosphate + CDP-1,2-diisoheptadecanoylglycerol <=> CMP + Diisoheptadecanoylphosphatidylglycerophosphate  (cytosol)
   Genes: MAHDIM_11365

10. anteisoheptadecanoyl-CDPdiacylglycerol:sn-glycerol-3-phosphate 3-phosphatidyltransferase (rxn10260_c0), EC 2.7.8.5
   Glycerol-3-phosphate + CDP-1,2-dianteisoheptadecanoylglycerol <=> CMP + Dianteisoheptadecanoylphosphatidylglycerophosphate  (cytosol)
   Genes: MAHDIM_11365

11. isotetradecanoyl-CDPdiacylglycerol:sn-glycerol-3-phosphate 3-phosphatidyltransferase (rxn10261_c0), EC 2.7.8.5
   Glycerol-3-phosphate + CDP-1,2-diisotetradecanoylglycerol <=> CMP + Diisotetradecanoylphosphatidylglycerophosphate  (cytosol)
   Genes: MAHDIM_11365

12. isopentadecanoyl-CDPdiacylglycerol:sn-glycerol-3-phosphate 3-phosphatidyltransferase (rxn10262_c0), EC 2.7.8.5
   Glycerol-3-phosphate + CDP-1,2-diisopentadecanoylglycerol <=> CMP + Diisopentadecanoylphosphatidylglycerophosphate  (cytosol)
   Genes: MAHDIM_11365

13. anteisopentadecanoyl-CDPdiacylglycerol:sn-glycerol-3-phosphate 3-phosphatidyltransferase (rxn10263_c0), EC 2.7.8.5
   Glycerol-3-phosphate + CDP-1,2-dianteisopentadecanoylglycerol <=> CMP + Dianteisopentadecanoylphosphatidylglycerophosphate  (cytosol)
   Genes: MAHDIM_11365

14. isohexadecanoyl-CDPdiacylglycerol:sn-glycerol-3-phosphate 3-phosphatidyltransferase (rxn10264_c0), EC 2.7.8.5
   Glycerol-3-phosphate + CDP-1,2-diisohexadecanoylglycerol <=> CMP + Diisohexadecanoylphosphatidylglycerophosphate  (cytosol)
   Genes: MAHDIM_11365